AGORA 1.03 Eubacterium cellulosolvens 6: Phenylalanine metabolism
Organism: Eubacterium cellulosolvens 6
12 reactions and 13 genes.

reaction | equation | compartment | EC | gene rule | PMID
L-Arogenate hydro-lyase | L-Arogenate + proton → carbon dioxide + Water + L-phenylalanine | cytosol | 4.2.1.51, 4.2.1.91 | g.2673.peg.2743 | -
Phenylalanine Transaminase | 2-Oxoglutarate + L-phenylalanine ⇌ L-glutamate(1-) + keto-phenylpyruvate | cytosol | 2.6.1.1, 2.6.1.5, 2.6.1.57 | 633697.3.peg.655 | -
3-deoxy-D-arabino-heptulosonate 7-phosphate synthetase | D-Erythrose 4-phosphate + Water + Phosphoenolpyruvate → 2-Dehydro-3-deoxy-D-arabino-heptonate 7-phosphate + hydrogenphosphate | cytosol | 2.5.1.54 | unknown gene and g.2673.peg.905 and unknown gene | -
3-dehydroquinate synthase | 2-Dehydro-3-deoxy-D-arabino-heptonate 7-phosphate → 3-Dehydroquinate + hydrogenphosphate | cytosol | 4.2.3.4 | g.2673.peg.2407 | -
3-dehydroquinate dehydratase, irreversible | 3-Dehydroquinate → 3-Dehydroshikimate + Water | cytosol | 4.2.1.10 | g.2673.peg.891 | -
shikimate dehydrogenase | 3-Dehydroshikimate + proton + Nicotinamide adenine dinucleotide phosphate - reduced ⇌ Nicotinamide adenine dinucleotide phosphate + Shikimate | cytosol | 1.1.1.25, 1.1.1.282 | g.2673.peg.450 | -
shikimate kinase | ATP + Shikimate → ADP + proton + Shikimate 5-phosphate | cytosol | 2.7.1.71 | 633697.3.peg.1024 or 633697.3.peg.2240 | -
3-phosphoshikimate 1-carboxyvinyltransferase | Phosphoenolpyruvate + Shikimate 5-phosphate ⇌ 5-O-(1-Carboxyvinyl)-3-phosphoshikimate + hydrogenphosphate | cytosol | 2.5.1.19 | 633697.3.peg.319 | -
chorismate synthase | 5-O-(1-Carboxyvinyl)-3-phosphoshikimate → chorismate + hydrogenphosphate | cytosol | 4.2.3.5 | 633697.3.peg.1843 | -
chorismate mutase | chorismate → Prephenate | cytosol | 5.4.99.5 | 633697.3.peg.18 | -
L-arogenate:2-oxoglutarate aminotransferase | L-Arogenate + Oxaloacetate ⇌ L-aspartate(1-) + Prephenate | cytosol | - | 633697.3.peg.433 or 633697.3.peg.540 or 633697.3.peg.655 | -
prephenate dehydratase | proton + Prephenate → carbon dioxide + Water + keto-phenylpyruvate | cytosol | 4.2.1.51, 4.2.1.91 | 633697.3.peg.18 | -

Genes: g.2673.peg.2743, 633697.3.peg.18, 633697.3.peg.1843, g.2673.peg.905, g.2673.peg.2407, g.2673.peg.891, 633697.3.peg.433, 633697.3.peg.540, 633697.3.peg.655, 633697.3.peg.319, g.2673.peg.450, 633697.3.peg.1024, 633697.3.peg.2240